Lipopolysaccharide biosynthesis in Methylophaga sp. (strain JAM7)
Subsystem of Path2Models BMID000000142709, a genome-scale metabolic model of Methylophaga sp. (strain JAM7). It holds 18 reactions and 14 genes.
The model assigns no subsystems; reactions are grouped by the KEGG pathway of their KEGG reaction, so a group may be only a fragment of its pathway. Arrows are two-way because the pipeline did not curate directions.

- sedoheptulose 7-phosphate(2-) <=> D-glycero-beta-D-manno-heptose 7-phosphate in the intracellular. D-glycero-beta-D-manno-heptose-7-phosphate aldose-ketose-isomerase (EC 5.3.1.28), encoded by Q7C_2247. KEGG R05645.
- H(+) + D-glycero-beta-D-manno-heptose 1,7-bisphosphate + ADP <=> D-glycero-beta-D-manno-heptose 7-phosphate + ATP in the intracellular. ATP:D-glycero-beta-D-manno-heptose 7-phosphate 1-phosphotransferase (EC 2.7.1.167), encoded by Q7C_2238. KEGG R05646.
- D-glycero-beta-D-manno-heptose 1,7-bisphosphate + H2O <=> D-glycero-beta-D-manno-heptose 1-phosphate + phosphate in the intracellular. D-glycero-beta-D-manno-heptose 1,7-bisphosphate 7-phosphohydrolase (EC 3.1.3.82), encoded by Q7C_2193. KEGG R05647.
- H(+) + D-glycero-beta-D-manno-heptose 1-phosphate + ATP <=> diphosphate(3-) + ADP-D-glycero-D-manno-heptose(2-) in the intracellular. ATP:D-glycero-beta-D-manno-heptose 1-phosphate adenylyltransferase (EC 2.7.7.70), encoded by Q7C_2238. KEGG R05644.
- H(+) + diphosphate(3-) + CMP-3-deoxy-D-manno-octulosonate <=> CTP(3-) + 3-deoxy-D-manno-octulosonate in the intracellular. CTP:3-deoxy-D-manno-octulosonate cytidylyltransferase (EC 2.7.7.38), encoded by Q7C_1293. KEGG R03351.
- phosphate + 3-deoxy-D-manno-octulosonate <=> 8-phosphonato-3-deoxy-D-manno-oct-2-ulosonate(3-) + H2O in the intracellular. 3-Deoxy-D-manno-octulosonate-8-phosphate 8-phosphohydrolase (EC 3.1.3.45), encoded by Q7C_1504. KEGG R03350.
- D-arabinose 5-phosphate + H2O + phosphoenolpyruvate <=> 8-phosphonato-3-deoxy-D-manno-oct-2-ulosonate(3-) + phosphate in the intracellular. phosphoenolpyruvate:D-arabinose-5-phosphate C-(1-carboxyvinyl)transferase (phosphate-hydrolysing, 2-carboxy-2-oxoethyl-forming) (EC 2.5.1.55, 4.1.2.16), encoded by Q7C_290. KEGG R03254.
- (KDO)2-(lauroyl)-lipid IVA + holo-[acyl-carrier protein] <=> a dodecanoyl-[acp] + (KDO)2-lipid IVA in the intracellular. R05146 (EC 2.3.1.-), encoded by Q7C_1610. KEGG R05146.
- H(+) + CMP + (KDO)2-lipid IVA <=> (KDO)-lipid IVA + CMP-3-deoxy-D-manno-octulosonate in the intracellular. CMP-3-deoxy-D-manno-oct-2-ulosonate:(KDO)-lipid IVA 3-deoxy-D-manno-oct-2-ulosonate transferase (EC 2.4.99.13), encoded by Q7C_1611. KEGG R05074, R06285.
- H(+) + (KDO)-lipid IVA + CMP <=> lipid IVA(4-) + CMP-3-deoxy-D-manno-octulosonate in the intracellular. CMP-3-deoxy-D-manno-oct-2-ulosonate:lipid IVA 3-deoxy-D-manno-oct-2-ulosonate transferase (EC 2.4.99.12), encoded by Q7C_1611. KEGG R04658.
- H(+) + lipid IVA(4-) + ADP <=> lipid A disaccharide + ATP in the intracellular. ATP:2,3,2',3'-tetrakis(3-hydroxytetradecanoyl)-D-glucosaminyl-beta-D-1,6-glucosaminyl-alpha-phosphate 4-O'-phosphotransferase (EC 2.7.1.130), encoded by Q7C_1291. KEGG R04657.
- H(+) + lipid A disaccharide + UDP <=> UDP-2,3-bis(3-hydroxytetradecanoyl)-D-glucosamine(2-) + lipid X(2-) in the intracellular. UDP-2,3-bis(3-hydroxytetradecanoyl)glucosamine:2,3-bis-(3-hydroxytetradecanoyl)-alpha-D-glucosaminyl-1-phosphate 2,3-bis(3-hydroxytetradecanoyl)-glucosaminyltransferase (EC 2.4.1.182), encoded by Q7C_2445. KEGG R04606.
- 2 H(+) + lipid X(2-) + UMP(2-) <=> UDP-2,3-bis(3-hydroxytetradecanoyl)-D-glucosamine(2-) + H2O in the intracellular. UDP-2,3-bis[(3R)-3-hydroxymyristoyl]-alpha-D-glucosamine 2,3-bis[(3R)-3-hydroxymyristoyl]-beta-D-glucosaminyl 1-phosphate phosphohydrolase (EC 3.6.1.54), encoded by Q7C_779. KEGG R04549.
- UDP-2,3-bis(3-hydroxytetradecanoyl)-D-glucosamine(2-) + holo-[acyl-carrier protein] <=> (3R)-3-Hydroxytetradecanoyl-[acyl-carrier protein] + UDP-3-O-[(3R)-3-hydroxytetradecanoyl]-D-glucosamine(1-) in the intracellular. (3R)-3-hydroxymyristoyl-[acyl-carrier protein]:UDP-3-O-[(3R)-3-hydroxymyristoyl]-alpha-D-glucosamine N-acetyltransferase (EC 2.3.1.191), encoded by Q7C_713. KEGG R04550.
- UDP-3-O-[(3R)-3-hydroxytetradecanoyl]-N-acetyl-alpha-D-glucosamine + holo-[acyl-carrier protein] <=> (3R)-3-Hydroxytetradecanoyl-[acyl-carrier protein] + UDP-N-acetyl-alpha-D-glucosamine(2-) in the intracellular. (R)-3-Hydroxytetradecanoly-[acyl-carrier-protein]:UDP-N-acetyl-glucosamine 3-O-(3-hydroxytetradecanoyl)transferase (EC 2.3.1.129), encoded by Q7C_711. KEGG R04567.
- H2O + UDP-3-O-[(3R)-3-hydroxytetradecanoyl]-N-acetyl-alpha-D-glucosamine <=> UDP-3-O-[(3R)-3-hydroxytetradecanoyl]-D-glucosamine(1-) + acetate in the intracellular. UDP-3-O-[(3R)-3-hydroxymyristoyl]-N-acetylglucosamine amidohydrolase (EC 3.5.1.108), encoded by Q7C_862. KEGG R04587.
- H2O + D-glycero-alpha-D-manno-heptose 1,7-bisphosphate <=> D-glycero-alpha-D-manno-heptose 1-phosphate + phosphate in the intracellular. D-glycero-alpha-D-manno-heptose 1,7-bisphosphate 7-phosphohydrolase (EC 3.1.3.83), encoded by Q7C_2193. KEGG R09771.
- sedoheptulose 7-phosphate(2-) <=> D-glycero-alpha-D-manno-heptose 7-phosphate in the intracellular. D-glycero-alpha-D-manno-heptose 7-phosphate aldose-ketose-isomerase (EC 5.3.1.28), encoded by Q7C_2247. KEGG R09769.